beta-Alanine metabolism in Francisella tularensis subsp. holarctica
Subsystem of 119857.297 (emmamglass/PATHGENN), a genome-scale metabolic model of Francisella tularensis subsp. holarctica. It holds 4 reactions and 6 genes.
The model file names no subsystems; reactions are grouped by the subsystem or pathway that their identifiers have in BiGG, VMH, KEGG or MetaCyc, so a group may be only a fragment of its pathway.
Gene identifiers with a prefix, such as ftl:FTL_1863, appear to be sequence matches in KEGG and can belong to other species.

reaction | equation | compartment | EC | gene rule | PMID
L-Aspartate 1-Carboxy-Lyase (Beta-Alanine-Forming) | L-Aspartate + H+ -> beta-Alanine + CO2 | cytosol | 4.1.1.11, 4.1.1.15 | ftl:FTL_1863 or ftu:FTT_1722c or fth:FTH_0675 | -
Pantoate:Beta-Alanine Ligase (Amp-Forming) | Pantoate + ATP + beta-Alanine -> PAN + PPi + AMP + 2 H+ | cytosol | 6.3.2.1 | ftl:FTL_0673 | -
3-aminopropanal:NAD+ oxidoreductase | 3-Aminopropanal + H2O + NAD <-> NADH + 2 H+ + beta-Alanine | cytosol | 1.2.1.-, 1.2.1.19, 1.2.1.3 | ftu:FTT_0552 | -
3-Hydroxypropionyl-CoA hydro-lyase | 3-Hydroxypropanoyl-CoA <-> Acrylyl-CoA + H2O | cytosol | 4.2.1.116, 4.2.1.17 | dex:HWD60_13890 | -